One subsystem of Model Exported from COBRA Toolbox (hongzhonglu/yeast_GEM_multi_omics_analysis), a genome-scale metabolic model of Saccharomyces cerevisiae S288C: 27 reactions and 3 genes.

- 1D-myo-inositol 1-phosphate (s_0127) ⇌ 1D-myo-inositol 1-phosphate (s_0126) in the cytoplasm. 1D-myo-inositol 1-phosphate transport, no gene assigned.
- ADP (s_0394) ⇌ ADP (s_0395) in the cytoplasm. ADP transport, no gene assigned.
- ATP (s_0434) ⇌ ATP (s_0435) in the cytoplasm. ATP transport, no gene assigned.
- carbon dioxide (s_0456) ⇌ carbon dioxide (s_0457) in the cytoplasm. CO2 transport, no gene assigned.
- coenzyme A (s_0529) ⇌ coenzyme A (s_0530) in the cytoplasm. coenzyme A transport, no gene assigned.
- dolichyl phosphate (s_0645) ⇌ dolichyl phosphate (s_0646) in the cytoplasm. dolichol phosphate transport, no gene assigned.
- ergosta-5,7,22,24(28)-tetraen-3beta-ol (s_0662) ⇌ ergosta-5,7,22,24(28)-tetraen-3beta-ol (s_0663) in the cytoplasm. ergosta-5,6,22,24,(28)-tetraen-3beta-ol transport, no gene assigned.
- ergosterol (s_0667) ⇌ ergosterol (s_0666) in the cytoplasm. ergosterol transport, no gene assigned.
- H+ (s_0794) ⇌ H+ (s_0795) in the cytoplasm. H+ diffusion, no gene assigned.
- hexacosanoyl-CoA (s_0816) ⇌ hexacosanoyl-CoA (s_0817) in the cytoplasm. hexacosanoyl-CoA transport, no gene assigned.
- mannan (s_1107) ⇌ mannan (s_1108) in the cytoplasm. mannan transport, no gene assigned.
- NADP(+) (s_1207) ⇌ NADP(+) (s_1208) in the cytoplasm. NADP(+) transport, no gene assigned.
- NADPH (s_1212) ⇌ NADPH (s_1213) in the cytoplasm. NADPH transport, no gene assigned.
- oxygen (s_1275) ⇌ oxygen (s_1276) in the cytoplasm. O2 transport, no gene assigned.
- palmitoyl-CoA (s_1302) ⇌ palmitoyl-CoA (s_1303) in the cytoplasm. palmitoyl-CoA transport, no gene assigned.
- squalene (s_1447) ⇌ squalene (s_1448) in the cytoplasm. squalene transport, no gene assigned.
- (S)-2,3-epoxysqualene (s_0038) ⇌ (S)-2,3-epoxysqualene (s_0037) in the cytoplasm. squalene-2,3-epoxide transport, no gene assigned.
- tetracosanoyl-CoA (s_1479) ⇌ tetracosanoyl-CoA (s_1480) in the cytoplasm. tetracosanoyl-CoA transport, no gene assigned.
- H2O (s_0803) ⇌ H2O (s_0804) in the cytoplasm. water diffusion, encoded by AQY2 or AQY1.
- long-chain base backbone (s_3726) → long-chain base backbone (s_3727) in the cytoplasm. long-chain base transport, no gene assigned. pseudo-reaction part of the SLIMEr formalism (PR #112); units in mg/gDWh
- long-chain base phosphate backbone (s_3728) → long-chain base phosphate backbone (s_3729) in the cytoplasm. long-chain base phosphate transport, no gene assigned. pseudo-reaction part of the SLIMEr formalism (PR #112); units in mg/gDWh
- ATP + H2O + Mn(2+) ⇌ ADP + H+ + phosphate + Mn(2+) in the cytoplasm. Manganese-transporting ATPase 1 (EC 3.6.3.-), encoded by SPF1. added after new annotation (PR #142)
- acetate (s_0362) ⇌ acetate (s_0363) in the cytoplasm. acetate transport, no gene assigned.
- H+ (s_0794) + O-phosphoethanolamine (s_1239) ⇌ H+ (s_0795) + O-phosphoethanolamine (s_1240) in the cytoplasm. O-phosphoethanolamine transport, no gene assigned.
- UMP (s_1545) ⇌ UMP (s_3781) in the cytoplasm. UMP transport, no gene assigned.
- glutathione (s_0750) ⇌ glutathione (s_3831) in the cytoplasm. glutathione transport, no gene assigned.
- UDP-D-glucose (s_1543) ⇌ UDP-D-glucose (s_4015) in the cytoplasm. UDP-D-glucose transport, no gene assigned.

Subsystem: Transport [c, er]